# Nucleotide metabolism - Pseudomonas azerbaijanorientalis
KEGG pathway paze01232
Organism: Pseudomonas azerbaijanorientalis (Prokaryotes > Bacteria > other Gammaproteobacteria > Pseudomonas)
Derived from the reference map by orthology, which does not show that the pathway is active here.
Class: Pathway map

Deoxyribonucleotide biosynthesis, ADP/GDP/CDP/UDP => dATP/dGTP/dCTP/dUTP (module M00053, complete in this genome):
1. ADP => dADP. dADP + Thioredoxin disulfide + H2O <=> Thioredoxin + ADP (R02017, EC 1.17.4.1). Catalysed by ribonucleoside-diphosphate reductase alpha chain: KSS91_22245; ribonucleoside-diphosphate reductase beta chain: KSS91_22485.
2. dADP <=> dATP. ATP + dADP <=> ADP + dATP (R01137, EC 2.7.4.6). Catalysed by nucleoside-diphosphate kinase: ndk (KSS91_05525).
3. New starting compound: GDP => dGDP. dGDP + Thioredoxin disulfide + H2O <=> GDP + Thioredoxin (R02019, EC 1.17.4.1). Catalysed by ribonucleoside-diphosphate reductase alpha chain: KSS91_22245; ribonucleoside-diphosphate reductase beta chain: KSS91_22485.
4. dGDP <=> dGTP. ATP + dGDP <=> ADP + dGTP (R01857, EC 2.7.4.6). Catalysed by nucleoside-diphosphate kinase: ndk.
5. New starting compound: CDP => dCDP. dCDP + Thioredoxin disulfide + H2O <=> Thioredoxin + CDP (R02024, EC 1.17.4.1). Catalysed by ribonucleoside-diphosphate reductase alpha chain: KSS91_22245; ribonucleoside-diphosphate reductase beta chain: KSS91_22485.
6. dCDP <=> dCTP. ATP + dCDP <=> ADP + dCTP (R02326, EC 2.7.4.6). Catalysed by nucleoside-diphosphate kinase: ndk.
7. New starting compound: UDP <=> dUDP. dUDP + Thioredoxin disulfide + H2O <=> Thioredoxin + UDP (R02018, EC 1.17.4.1). Catalysed by ribonucleoside-diphosphate reductase alpha chain: KSS91_22245; ribonucleoside-diphosphate reductase beta chain: KSS91_22485.
8. dUDP <=> dUTP. ATP + dUDP <=> ADP + dUTP (R02331, EC 2.7.4.6). Catalysed by nucleoside-diphosphate kinase: ndk.

Pyrimidine deoxyribonucleotide biosynthesis, UDP => dTTP (module M00938, complete in this genome):
1. UDP <=> dUDP. Reaction R02018 (KSS91_22245, KSS91_22485), as in step 7 of module M00053.
2. dUDP <=> dUTP. Reaction R02331 (ndk), as in step 8 of module M00053.
3. dUTP => dUMP. dUTP + H2O <=> dUMP + Diphosphate (R02100, EC 3.6.1.23). Catalysed by dUTP diphosphatase: dut (KSS91_00115).
4. dUMP => dTMP. dUMP + 5,10-Methylenetetrahydrofolate <=> Dihydrofolate + dTMP (R02101, EC 2.1.1.45). Catalysed by thymidylate synthase: KSS91_27405.
5. dTMP => dTDP. ATP + dTMP <=> ADP + dTDP (R02094, EC 2.7.4.9). Catalysed by dTMP kinase: tmk (KSS91_21700).
6. dTDP <=> dTTP. ATP + dTDP <=> ADP + dTTP (R02093, EC 2.7.4.6). Catalysed by nucleoside-diphosphate kinase: ndk.

Guanine ribonucleotide biosynthesis, IMP => GDP,GTP (module M00050, complete in this genome):
1. IMP => Xanthosine 5'-phosphate. IMP + NAD+ + H2O <=> Xanthosine 5'-phosphate + NADH + H+ (R01130, EC 1.1.1.205). Catalysed by IMP dehydrogenase: guaB (KSS91_05740).
2. Xanthosine 5'-phosphate => GMP. ATP + Xanthosine 5'-phosphate + Ammonia <=> AMP + Diphosphate + GMP (R01230, EC 6.3.5.2). Catalysed by GMP synthase (glutamine-hydrolysing): guaA (KSS91_05745). Alternatively: ATP + Xanthosine 5'-phosphate + L-Glutamine + H2O <=> AMP + Diphosphate + GMP + L-Glutamate (R01231, EC 6.3.5.2). Catalysed by GMP synthase (glutamine-hydrolysing): guaA.
3. GMP <=> GDP. ATP + GMP <=> ADP + GDP (R00332, EC 2.7.4.8). Catalysed by guanylate kinase: gmk (KSS91_00155).
4. GDP <=> GTP. ATP + GDP <=> ADP + GTP (R00330, EC 2.7.4.6). Catalysed by nucleoside-diphosphate kinase: ndk.

Pyrimidine ribonucleotide biosynthesis, UMP => UDP/UTP,CDP/CTP (module M00052, complete in this genome):
1. UMP <=> UDP. ATP + UMP <=> ADP + UDP (R00158, EC 2.7.4.22). Catalysed by uridylate kinase: pyrH (KSS91_06315).
2. UDP <=> UTP. ATP + UDP <=> ADP + UTP (R00156, EC 2.7.4.6). Catalysed by nucleoside-diphosphate kinase: ndk.
3. UTP => CTP. ATP + UTP + Ammonia <=> ADP + Orthophosphate + CTP (R00571, EC 6.3.4.2). Catalysed by CTP synthase: KSS91_06395. Alternatively: ATP + UTP + L-Glutamine + H2O <=> ADP + Orthophosphate + CTP + L-Glutamate (R00573, EC 6.3.4.2). Catalysed by CTP synthase: KSS91_06395.
4. CTP <=> CDP. ATP + CDP <=> ADP + CTP (R00570, EC 2.7.4.6). Catalysed by nucleoside-diphosphate kinase: ndk.

Adenine ribonucleotide degradation, AMP => Urate (module M00958, complete in this genome):
1. AMP => IMP. Reaction R00181. No gene is listed for this step.
2. IMP => Inosine. IMP + H2O <=> Inosine + Orthophosphate (R01126, EC 3.1.3.5, 3.1.3.-). Catalysed by 5'-nucleotidase: KSS91_08025; 5'/3'-nucleotidase: surE (KSS91_06445), KSS91_19240; GMP/IMP 5'-nucleotidase: yrfG (KSS91_01890).
3. From the substrate of step 1: AMP => Adenosine. AMP + H2O <=> Adenosine + Orthophosphate (R00183, EC 3.1.3.5). Catalysed by 5'-nucleotidase: KSS91_08025; 5'/3'-nucleotidase: surE, KSS91_19240.
4. Adenosine => Inosine. Adenosine + H2O <=> Inosine + Ammonia (R01560, EC 3.5.4.4). Catalysed by purine-nucleoside/S-methyl-5'-thioadenosine phosphorylase / adenosine deaminase: pgeF (KSS91_24790).
5. Inosine <=> Hypoxanthine. Inosine + Orthophosphate <=> Hypoxanthine + alpha-D-Ribose 1-phosphate (R01863, EC 2.4.2.1). Catalysed by purine-nucleoside/S-methyl-5'-thioadenosine phosphorylase / adenosine deaminase: pgeF; purine/pyrimidine-nucleoside phosphorylase: KSS91_08285.
6. Hypoxanthine => Xanthine. Hypoxanthine + NAD+ + H2O <=> Xanthine + NADH + H+ (R01768, EC 1.17.1.4). Catalysed by xanthine dehydrogenase small subunit: xdhA (KSS91_08965); xanthine dehydrogenase large subunit: xdhB (KSS91_08960).
7. Xanthine => Urate. Xanthine + NAD+ + H2O <=> Urate + NADH + H+ (R02103, EC 1.17.1.4). Catalysed by xanthine dehydrogenase small subunit: xdhA; xanthine dehydrogenase large subunit: xdhB.

Adenine ribonucleotide biosynthesis, IMP => ADP,ATP (module M00049, complete in this genome):
1. IMP => N6-(1,2-Dicarboxyethyl)-AMP. GTP + IMP + L-Aspartate <=> GDP + Orthophosphate + N6-(1,2-Dicarboxyethyl)-AMP (R01135, EC 6.3.4.4). Catalysed by adenylosuccinate synthase: KSS91_03155.
2. N6-(1,2-Dicarboxyethyl)-AMP => AMP. N6-(1,2-Dicarboxyethyl)-AMP <=> Fumarate + AMP (R01083, EC 4.3.2.2). Catalysed by adenylosuccinate lyase: purB (KSS91_18535).
3. AMP <=> ADP. ATP + AMP <=> 2 ADP (R00127, EC 2.7.4.3). Catalysed by adenylate kinase: adk (KSS91_06155).
4. ADP <=> ATP. ATP + NDP <=> ADP + Nucleoside triphosphate (R00331, EC 2.7.4.6). Catalysed by nucleoside-diphosphate kinase: ndk.

Guanine ribonucleotide degradation, GMP => Urate (module M00959, complete in this genome):
1. GMP => Guanosine. GMP + H2O <=> Guanosine + Orthophosphate (R01227, EC 3.1.3.5, 3.1.3.-). Catalysed by 5'-nucleotidase: KSS91_08025; 5'/3'-nucleotidase: surE, KSS91_19240; GMP/IMP 5'-nucleotidase: yrfG.
2. Guanosine <=> Guanine. Guanosine + Orthophosphate <=> Guanine + alpha-D-Ribose 1-phosphate (R02147, EC 2.4.2.1). Catalysed by purine-nucleoside/S-methyl-5'-thioadenosine phosphorylase / adenosine deaminase: pgeF; purine/pyrimidine-nucleoside phosphorylase: KSS91_08285.
3. Guanine => Xanthine. Guanine + H2O <=> Xanthine + Ammonia (R01676, EC 3.5.4.3). Catalysed by guanine deaminase: guaD (KSS91_08950).
4. Xanthine => Urate. Reaction R02103 (xdhA, xdhB), as in step 7 of module M00958.

Further reactions:
  AMP => Adenine. AMP + H2O <=> Adenine + D-Ribose 5-phosphate (R00182, EC 3.2.2.4). Catalysed by AMP nucleosidase: amn (KSS91_25285); pyrimidine/purine-5'-nucleotide nucleosidase: ppnN (KSS91_10550).
  Adenine <=> AMP. AMP + Diphosphate <=> Adenine + 5-Phospho-alpha-D-ribose 1-diphosphate (R00190, EC 2.4.2.7). Catalysed by adenine phosphoribosyltransferase: KSS91_09030.
  Adenine => Hypoxanthine. Adenine + H2O <=> Hypoxanthine + Ammonia (R01244, EC 3.5.4.2). Catalysed by adenine deaminase: KSS91_03855.
  Hypoxanthine => IMP. IMP + Diphosphate <=> Hypoxanthine + 5-Phospho-alpha-D-ribose 1-diphosphate (R01132, EC 2.4.2.8). Catalysed by hypoxanthine phosphoribosyltransferase: KSS91_24285.
  dGTP => Deoxyguanosine. dGTP + H2O <=> Deoxyguanosine + Triphosphate (R01856, EC 3.1.5.1). Catalysed by dGTPase: KSS91_08190.
  dGMP => Deoxyguanosine. dGMP + H2O <=> Deoxyguanosine + Orthophosphate (R01968, EC 3.1.3.5). Catalysed by 5'-nucleotidase: KSS91_08025; 5'/3'-nucleotidase: surE, KSS91_19240.
  Guanine => GMP. GMP + Diphosphate <=> Guanine + 5-Phospho-alpha-D-ribose 1-diphosphate (R01229, EC 2.4.2.22, 2.4.2.8). Catalysed by hypoxanthine phosphoribosyltransferase: KSS91_24285; xanthine phosphoribosyltransferase: KSS91_00010.
  dGMP <=> dGDP. ATP + dGMP <=> ADP + dGDP (R02090, EC 2.7.4.8). Catalysed by guanylate kinase: gmk.
  CMP => Cytosine. CMP + H2O <=> Cytosine + D-Ribose 5-phosphate (R00510, EC 3.2.2.10). Catalysed by pyrimidine/purine-5'-nucleotide nucleosidase: ppnN.
  Cytosine => Uracil. Cytosine + H2O <=> Uracil + Ammonia (R00974, EC 3.5.4.1). Catalysed by cytosine/creatinine deaminase: codA (KSS91_19580).
  Uracil => UMP. UMP + Diphosphate <=> Uracil + 5-Phospho-alpha-D-ribose 1-diphosphate (R00966, EC 2.4.2.9). Catalysed by uracil phosphoribosyltransferase: upp (KSS91_24290); pyrimidine operon attenuation protein / uracil phosphoribosyltransferase: pyrR (KSS91_27105).
  UMP => Uridine. UMP + H2O <=> Uridine + Orthophosphate (R00963, EC 3.1.3.5). Catalysed by 5'-nucleotidase: KSS91_08025; 5'/3'-nucleotidase: surE, KSS91_19240.
  UMP => Uracil. UMP + H2O <=> Uracil + D-Ribose 5-phosphate (R12955, EC 3.2.2.10). Catalysed by pyrimidine/purine-5'-nucleotide nucleosidase: ppnN.
  Uridine <=> Uracil. Uridine + Orthophosphate <=> Uracil + alpha-D-Ribose 1-phosphate (R01876, EC 2.4.2.2). Catalysed by purine/pyrimidine-nucleoside phosphorylase: KSS91_08285.
  CMP => Cytidine. CMP + H2O <=> Cytidine + Orthophosphate (R00511, EC 3.1.3.5). Catalysed by 5'-nucleotidase: KSS91_08025; 5'/3'-nucleotidase: surE, KSS91_19240.
  CMP <=> CDP. ATP + CMP <=> ADP + CDP (R00512, EC 2.7.4.25). Catalysed by CMP/dCMP kinase: cmk (KSS91_07725).
  Cytidine <=> Cytosine. Cytidine + Orthophosphate <=> Cytosine + alpha-D-Ribose 1-phosphate (R02296, EC 2.4.2.2). Catalysed by purine/pyrimidine-nucleoside phosphorylase: KSS91_08285.
  dUMP => dUDP. ATP + dUMP <=> ADP + dUDP (R02098, EC 2.7.4.9). Catalysed by dTMP kinase: tmk.
  dUMP => Deoxyuridine. dUMP + H2O <=> Deoxyuridine + Orthophosphate (R02102, EC 3.1.3.5). Catalysed by 5'-nucleotidase: KSS91_08025; 5'/3'-nucleotidase: surE, KSS91_19240.
  dCMP => Deoxycytidine. dCMP + H2O <=> Deoxycytidine + Orthophosphate (R01664, EC 3.1.3.5). Catalysed by 5'-nucleotidase: KSS91_08025; 5'/3'-nucleotidase: surE, KSS91_19240.
  dCMP <=> dCDP. ATP + dCMP <=> ADP + dCDP (R01665, EC 2.7.4.25). Catalysed by CMP/dCMP kinase: cmk.
  dCTP => dUTP. dCTP + H2O <=> dUTP + Ammonia (R02325, EC 3.5.4.13). Catalysed by dCTP deaminase: dcd (KSS91_06630).
  dTMP => Thymidine. dTMP + H2O <=> Thymidine + Orthophosphate (R01569, EC 3.1.3.5). Catalysed by 5'-nucleotidase: KSS91_08025; 5'/3'-nucleotidase: surE, KSS91_19240.
  dTMP => Thymine. dTMP + H2O <=> Thymine + 2-Deoxy-D-ribose 1-phosphate (R12956, EC 3.2.2.10). Catalysed by pyrimidine/purine-5'-nucleotide nucleosidase: ppnN.
  Thymidine <=> Thymine. Thymidine + Orthophosphate <=> Thymine + 2-Deoxy-D-ribose 1-phosphate (R01570, EC 2.4.2.2). Catalysed by purine/pyrimidine-nucleoside phosphorylase: KSS91_08285.
  dTTP => dTMP. dTTP + H2O <=> dTMP + Diphosphate (R11323, EC 3.6.1.9, 3.6.1.-). Catalysed by nucleoside triphosphate diphosphatase: mazG (KSS91_22100); nucleoside triphosphate pyrophosphatase: KSS91_04675.
  Adenosine <=> Adenine. Adenosine + Orthophosphate <=> Adenine + alpha-D-Ribose 1-phosphate (R01561, EC 2.4.2.1). Catalysed by purine-nucleoside/S-methyl-5'-thioadenosine phosphorylase / adenosine deaminase: pgeF; purine/pyrimidine-nucleoside phosphorylase: KSS91_08285.
  Xanthine => Xanthosine 5'-phosphate. Xanthosine 5'-phosphate + Diphosphate <=> Xanthine + 5-Phospho-alpha-D-ribose 1-diphosphate (R02142, EC 2.4.2.22, 2.4.2.8). Catalysed by hypoxanthine phosphoribosyltransferase: KSS91_24285; xanthine phosphoribosyltransferase: KSS91_00010.
  Xanthosine 5'-phosphate => Xanthosine. Xanthosine 5'-phosphate + H2O <=> Xanthosine + Orthophosphate (R02719, EC 3.1.3.5). Catalysed by 5'-nucleotidase: KSS91_08025; 5'/3'-nucleotidase: surE, KSS91_19240.
  Xanthosine <=> Xanthine. Xanthosine + Orthophosphate <=> Xanthine + alpha-D-Ribose 1-phosphate (R02297, EC 2.4.2.1). Catalysed by purine/pyrimidine-nucleoside phosphorylase: KSS91_08285.
  ATP => AMP. ATP + H2O <=> AMP + Diphosphate (R00087, EC 3.6.1.9). Catalysed by nucleoside triphosphate diphosphatase: mazG.
  GTP => GMP. GTP + H2O <=> GMP + Diphosphate (R00426, EC 3.6.1.9). Catalysed by nucleoside triphosphate diphosphatase: mazG.
  UTP => UMP. UTP + H2O <=> UMP + Diphosphate (R00662, EC 3.6.1.9, 3.6.1.-). Catalysed by nucleoside triphosphate diphosphatase: mazG; nucleoside triphosphate pyrophosphatase: KSS91_04675; UTP pyrophosphatase: KSS91_26835.
  CTP => CMP. CTP + H2O <=> CMP + Diphosphate (R00515, EC 3.6.1.9, 3.6.1.-). Catalysed by nucleoside triphosphate diphosphatase: mazG; nucleoside triphosphate pyrophosphatase: KSS91_04675.
  XTP => Xanthosine 5'-phosphate. XTP + H2O <=> Xanthosine 5'-phosphate + Diphosphate (R02720, EC 3.6.1.66). Catalysed by XTP/dITP diphosphohydrolase: rdgB (KSS91_27170).
  dIDP <=> dITP. ATP + dIDP <=> ADP + dITP (R03530, EC 2.7.4.6). Catalysed by nucleoside-diphosphate kinase: ndk.
  dITP => 2'-Deoxyinosine 5'-phosphate. dITP + H2O <=> 2'-Deoxyinosine 5'-phosphate + Diphosphate (R03531, EC 3.6.1.66). Catalysed by XTP/dITP diphosphohydrolase: rdgB.
  2'-Deoxyinosine 5'-phosphate => Deoxyinosine. 2'-Deoxyinosine 5'-phosphate + H2O <=> Deoxyinosine + Orthophosphate (R12958, EC 3.1.3.5). Catalysed by 5'-nucleotidase: KSS91_08025; 5'/3'-nucleotidase: surE, KSS91_19240.
  IDP <=> ITP. ATP + IDP <=> ADP + ITP (R00722, EC 2.7.4.6). Catalysed by nucleoside-diphosphate kinase: ndk.
  dAMP <=> dADP. ATP + dAMP <=> ADP + dADP (R01547, EC 2.7.4.3). Catalysed by adenylate kinase: adk.
  dAMP => Deoxyadenosine. dAMP + H2O <=> Deoxyadenosine + Orthophosphate (R02088, EC 3.1.3.5). Catalysed by 5'-nucleotidase: KSS91_08025; 5'/3'-nucleotidase: surE, KSS91_19240.

Modules complete in this genome:
  Adenine ribonucleotide biosynthesis, IMP => ADP,ATP (M00049)
  Guanine ribonucleotide biosynthesis, IMP => GDP,GTP (M00050)
  Pyrimidine ribonucleotide biosynthesis, UMP => UDP/UTP,CDP/CTP (M00052)
  Deoxyribonucleotide biosynthesis, ADP/GDP/CDP/UDP => dATP/dGTP/dCTP/dUTP (M00053)
  Pyrimidine deoxyribonucleotide biosynthesis, UDP => dTTP (M00938)
  Guanine ribonucleotide degradation, GMP => Urate (M00959)
  Adenine ribonucleotide degradation, AMP => Urate (M00958)
